E_siraeum (behzadk/ParaGEM): Transport, Outer Membrane Porin
Organism: an organism or community that the file does not name
47 reactions and 2 genes.
The model file names no subsystems; reactions are grouped by the subsystem or pathway that their identifiers have in BiGG, VMH, KEGG or MetaCyc, so a group may be only a fragment of its pathway.

1. LalaDgluMdapDala (pentapeptide) transport via diffusion (extracellular to periplasm) (4PEPTtex)
   L-alanine-D-glutamate-meso-2,6-diaminoheptanedioate-D-alanine [extracellular space] <-> L-alanine-D-glutamate-meso-2,6-diaminoheptanedioate-D-alanine [periplasm]

2. Acetate transport via diffusion (extracellular to periplasm) (ACtex)
   Acetate [extracellular space] <-> Acetate [periplasm]
   Genes: EDS00526_1

3. GlcNAc-anhMurNAc transport via diffusion (extracellular to periplasm) (ANHGMtex)
   N-Acetyl-D-glucosamine(anhydrous)N-Acetylmuramic acid [extracellular space] <-> N-Acetyl-D-glucosamine(anhydrous)N-Acetylmuramic acid [periplasm]

4. Butyrate transport via diffusion (extracellular to periplasm) (BUTtex)
   Butyrate (n-C4:0) [extracellular space] <-> Butyrate (n-C4:0) [periplasm]
   Genes: EDS00526_1

5. Calcium (Ca+2) transport via diffusion (extracellular to periplasm) (CA2tex), EC 3.6.3.8
   Calcium [extracellular space] <-> Calcium [periplasm]
   Genes: EDS00526_1

6. Cadmium (Cd+2) transport via diffusion (extracellular to periplasm) (CD2tex)
   Cadmium [extracellular space] <-> Cadmium [periplasm]
   Genes: EDS00526_1

7. Cellobiose transport transport via diffusion extracellular to periplasm (CLBtex)
   Cellobiose [extracellular space] <-> Cellobiose [periplasm]
   Genes: EDS00898_1

8. Cellobiose transport via permease (CLBtpp)
   Cellobiose [periplasm] -> Cellobiose [cytosol]

9. Chloride (Cl-1) transport via diffusion (extracellular to periplasm) (CLtex)
   Chloride [extracellular space] <-> Chloride [periplasm]
   Genes: EDS00526_1

10. CO2 transport via diffusion (extracellular to periplasm) (CO2tex)
   CO2 [extracellular space] <-> CO2 [periplasm]
   Genes: EDS00526_1

11. Copper (Cu+2) transport via diffusion (extracellular to periplasm) (CU2tex)
   Cu2+ [extracellular space] <-> Cu2+ [periplasm]
   Genes: EDS00526_1

12. D-Alanine transport via diffusion (extracellular to periplasm) (DALAtex)
   D-Alanine [extracellular space] <-> D-Alanine [periplasm]

13. D-arabinose transport via diffusion (extracellular to periplasm) (DARBtex)
   D Arabinose [extracellular space] <-> D Arabinose [periplasm]
   Genes: EDS00898_1

14. Ethanol transport via diffusion (extracellular to periplasm) (ETOHtex)
   Ethanol [extracellular space] <-> Ethanol [periplasm]
   Genes: EDS00526_1

15. Iron (II) transport via diffusion (extracellular to periplasm) (FE2tex)
   Fe2+ [extracellular space] <-> Fe2+ [periplasm]
   Genes: EDS00526_1

16. Iron (III) transport via diffusion (extracellular to periplasm) (FE3tex)
   Fe3+ [extracellular space] <-> Fe3+ [periplasm]
   Genes: EDS00526_1

17. Formate transport via diffusion (extracellular to periplasm) (FORtex)
   Formate [extracellular space] <-> Formate [periplasm]
   Genes: EDS00526_1

18. D-fructose transport via diffusion (extracellular to periplasm) (FRUtex)
   D-Fructose [extracellular space] <-> D-Fructose [periplasm]

19. Glycerophoglycerol transport via diffusion (extracellular to periplasm) (G3PGtex)
   Glycerophosphoglycerol [extracellular space] <-> Glycerophosphoglycerol [periplasm]

20. D-galactose transport via diffusion (extracellular to periplasm) (GALtex)
   D-Galactose [extracellular space] <-> D-Galactose [periplasm]

21. D-glucuronat transport via diffusion (extracellular to periplasm) (GLCURtex)
   D-Glucuronate [extracellular space] <-> D-Glucuronate [periplasm]
   Genes: EDS00526_1

22. Glycerol transport via diffusion (extracellular to periplasm) (GLYCtex)
   Glycerol [extracellular space] <-> Glycerol [periplasm]
   Genes: EDS00526_1

23. H2O transport via diffusion (extracellular to periplasm) (H2Otex)
   H2O [extracellular space] <-> H2O [periplasm]
   Genes: EDS00526_1 (can also be spontaneous)

24. Hydrogen transport via diffusion (extracellular to periplasm) (H2tex)
   H2 [extracellular space] <-> H2 [periplasm]
   Genes: EDS00526_1

25. Proton transport via diffusion (extracellular to periplasm) (Htex)
   H+ [extracellular space] <-> H+ [periplasm]
   Genes: EDS00526_1

26. Hypoxanthine transport via diffusion (extracellular to periplasm) (HYXNtex)
   Hypoxanthine [extracellular space] <-> Hypoxanthine [periplasm]
   Genes: EDS00526_1

27. L-isoleucine transport via diffusion (extracellular to periplasm) (ILEtex)
   L-Isoleucine [extracellular space] <-> L-Isoleucine [periplasm]
   Genes: EDS00526_1

28. Potassium transport via diffusion (extracellular to periplasm) (Ktex)
   Potassium [extracellular space] <-> Potassium [periplasm]
   Genes: EDS00526_1

29. Lactose transport via diffusion (extracellular to periplasm) (LCTStex)
   Lactose [extracellular space] <-> Lactose [periplasm]

30. L-leucine transport via diffusion (extracellular to periplasm) (LEUtex)
   L-Leucine [extracellular space] <-> L-Leucine [periplasm]
   Genes: EDS00526_1

31. Melibiose transport via diffusion (extracellular to periplasm) (MELIBtex)
   Melibiose [extracellular space] <-> Melibiose [periplasm]

32. Methanol transport via diffusion (extracellular to periplasm) (MEOHtex)
   Methanol [extracellular space] <-> Methanol [periplasm]
   Genes: EDS00526_1

33. Magnesium (Mg+2) transport via diffusion (extracellular to periplasm) (MG2tex)
   Magnesium [extracellular space] <-> Magnesium [periplasm]
   Genes: EDS00526_1

34. Manganese (Mn+2) transport via diffusion (extracellular to periplasm) (MNtex)
   Mn2+ [extracellular space] <-> Mn2+ [periplasm]
   Genes: EDS00526_1

35. Sodium transport via diffusion (extracellular to periplasm) (NAtex)
   Sodium [extracellular space] <-> Sodium [periplasm]
   Genes: EDS00526_1

36. Ammonia transport via diffusion (extracellular to periplasm) (NH4tex)
   Ammonium [extracellular space] <-> Ammonium [periplasm]
   Genes: EDS00526_1 (can also be spontaneous)

37. Nickel transport via diffusion (extracellular to periplasm) (NI2tex)
   Nickel [extracellular space] <-> Nickel [periplasm]
   Genes: EDS00526_1

38. Nitrite transport via diffusion (extracellular to periplasm) (NO2tex)
   Nitrite [extracellular space] <-> Nitrite [periplasm]
   Genes: EDS00526_1

39. Nitrate transport via diffusion (extracellular to periplasm) (NO3tex)
   Nitrate [extracellular space] <-> Nitrate [periplasm]
   Genes: EDS00526_1

40. Phosphate transport via diffusion (extracellular to periplasm) (PItex)
   Phosphate [extracellular space] <-> Phosphate [periplasm]
   Genes: EDS00526_1

41. Propionate transport via diffusion (PPAtex)
   Propionate (n-C3:0) [extracellular space] <-> Propionate (n-C3:0) [periplasm]
   Genes: EDS00526_1

42. Pyruvate transport via diffusion (extracellular to periplasm) (PYRtex)
   Pyruvate [extracellular space] <-> Pyruvate [periplasm]
   Genes: EDS00526_1

43. Raffinose transport transport via diffusion extracellular to periplasm (RAFFtex)
   Raffinose [extracellular space] <-> Raffinose [periplasm]
   Genes: EDS00898_1

44. Sulfate transport via diffusion (extracellular to periplasm) (SO4tex)
   Sulfate [extracellular space] <-> Sulfate [periplasm]
   Genes: EDS00526_1

45. L-valine transport via diffusion (extracellular to periplasm) (VALtex)
   L-Valine [extracellular space] <-> L-Valine [periplasm]
   Genes: EDS00526_1

46. L-xylulose transport via diffusion (extracellular to periplasm) (XYLUtex)
   L-Xylulose [extracellular space] <-> L-Xylulose [periplasm]

47. Zinc (Zn+2) transport via diffusion (extracellular to periplasm) (Zn2tex)
   Zinc [extracellular space] <-> Zinc [periplasm]
   Genes: EDS00526_1

Genes: EDS00526_1, EDS00898_1